Metabolic pathways - Segatella oris (part 2 of 5)
KEGG pathway poc01100
Organism: Segatella oris (Prokaryotes > Bacteria > Bacteroidota > Segatella)
Genes are placed on KEGG's reference pathway by orthology. The organism may not use every step.

Phosphatidylethanolamine (PE) biosynthesis, PA => PS => PE (module M00093, complete in this genome)
(1) Phosphatidate <=> CDP-diacylglycerol. CTP + Phosphatidate <=> Diphosphate + CDP-diacylglycerol (R01799, EC 2.7.7.41). Catalysed by phosphatidate cytidylyltransferase: cdsA (NCTC13071_00060).
(2) CDP-diacylglycerol <=> Phosphatidylserine. CDP-diacylglycerol + L-Serine <=> CMP + Phosphatidylserine (R01800, EC 2.7.8.8). Catalysed by CDP-diacylglycerol---serine O-phosphatidyltransferase: NCTC13071_02292.
(3) Phosphatidylserine <=> Phosphatidylethanolamine. Phosphatidylserine <=> Phosphatidylethanolamine + CO2 (R02055, EC 4.1.1.65). Catalysed by phosphatidylserine decarboxylase: NCTC13071_02291.

GDP-Man biosynthesis, Fru-6P => GDP-Man (module M01000, complete in this genome)
(1) D-Fructose 6-phosphate <=> D-Mannose 6-phosphate. D-Mannose 6-phosphate <=> D-Fructose 6-phosphate (R00772, EC 5.3.1.8). Catalysed by mannose-6-phosphate isomerase: gmuF (NCTC13071_01282).
(2) D-Mannose 6-phosphate <=> D-Mannose 1-phosphate (R01818, EC 5.4.2.8). Catalysed by phosphomannomutase: algC (NCTC13071_02075).
(3) D-Mannose 1-phosphate <=> GDP-mannose. GTP + D-Mannose 1-phosphate <=> Diphosphate + GDP-mannose (R00885, EC 2.7.7.13). Catalysed by mannose-1-phosphate guanylyltransferase: rfbM (NCTC13071_00758), algA (NCTC13071_01345).

Cysteine biosynthesis, serine => cysteine (module M00021, complete in this genome)
(1) L-Serine <=> O-Acetyl-L-serine. L-Serine + Acetyl-CoA <=> O-Acetyl-L-serine + CoA (R00586, EC 2.3.1.30). Catalysed by serine O-acetyltransferase: cysE (NCTC13071_02062).
(2) O-Acetyl-L-serine + Hydrogen sulfide <=> L-Cysteine. O-Acetyl-L-serine + Hydrogen sulfide <=> L-Cysteine + Acetate (R00897, EC 2.5.1.47). Catalysed by cysteine synthase: cysK1 (NCTC13071_00297).

Phosphate acetyltransferase-acetate kinase pathway, acetyl-CoA => acetate (module M00579, complete in this genome)
(1) Acetyl-CoA <=> Acetyl phosphate. Acetyl-CoA + Orthophosphate <=> CoA + Acetyl phosphate (R00230, EC 2.3.1.8). Catalysed by phosphate acetyltransferase: pta (NCTC13071_02559).
(2) Acetyl phosphate <=> Acetate. ATP + Acetate <=> ADP + Acetyl phosphate (R00315, EC 2.7.2.1). Catalysed by acetate kinase: ackA (NCTC13071_02560).

CAM (Crassulacean acid metabolism), light (module M00169, complete in this genome)
(1) (S)-Malate <=> Pyruvate + CO2. (S)-Malate + NADP+ <=> Pyruvate + CO2 + NADPH + H+ (R00216, EC 1.1.1.40). Catalysed by malate dehydrogenase (oxaloacetate-decarboxylating)(NADP+): maeB (NCTC13071_01570).
(2) Pyruvate <=> Phosphoenolpyruvate. ATP + Pyruvate + Orthophosphate <=> AMP + Phosphoenolpyruvate + Diphosphate (R00206, EC 2.7.9.1). Catalysed by pyruvate, orthophosphate dikinase: ppdK (NCTC13071_01498).

Glycogen degradation, glycogen => glucose-6P (module M00855, complete in this genome)
(1) Starch <=> D-Glucose 1-phosphate. Starch + Orthophosphate <=> Amylose + D-Glucose 1-phosphate (R02111, EC 2.4.1.1). Catalysed by glycogen phosphorylase: malP (NCTC13071_01042); 4-alpha-glucanotransferase: malQ (NCTC13071_00989); pullulanase: pulA (NCTC13071_00992).
(2) D-Glucose 1-phosphate <=> D-Glucose 6-phosphate (R08639, EC 5.4.2.2). Catalysed by phosphoglucomutase: pgcA (NCTC13071_01484).

GDP-L-Fuc biosynthesis, GDP-Man => GDP-L-Fuc (module M01016, complete in this genome)
(1) GDP-mannose <=> GDP-4-dehydro-6-deoxy-D-mannose. GDP-mannose <=> GDP-4-dehydro-6-deoxy-D-mannose + H2O (R00888, EC 4.2.1.47). Catalysed by GDPmannose 4,6-dehydratase: gmd (NCTC13071_01344).
(2) GDP-4-dehydro-6-deoxy-D-mannose <=> GDP-L-fucose. GDP-L-fucose + NADP+ <=> GDP-4-dehydro-6-deoxy-D-mannose + NADPH + H+ (R05692, EC 1.1.1.271). Catalysed by GDP-L-fucose synthase: fcl (NCTC13071_01283).

UDP-Galf biosynthesis, UDP-Glc => UDP-Galf (module M01004, complete in this genome)
(1) UDP-glucose <=> UDP-alpha-D-galactose (R00291, EC 5.1.3.2). Catalysed by UDP-glucose 4-epimerase: galE_2 (NCTC13071_01329).
(2) UDP-alpha-D-galactose <=> UDP-alpha-D-galactofuranose (R00505, EC 5.4.99.9). Catalysed by UDP-galactopyranose mutase: glf (NCTC13071_01973).

De novo purine biosynthesis, PRPP + glutamine => IMP (module M00048, partly present)
(1) 5-Phospho-alpha-D-ribose 1-diphosphate + L-Glutamine <=> 5-Phosphoribosylamine. 5-Phosphoribosylamine + Diphosphate + L-Glutamate <=> L-Glutamine + 5-Phospho-alpha-D-ribose 1-diphosphate + H2O (R01072, EC 2.4.2.14). Catalysed by amidophosphoribosyltransferase: purF (NCTC13071_01780).
(2) 5-Phosphoribosylamine <=> 5'-Phosphoribosylglycinamide. ATP + 5-Phosphoribosylamine + Glycine <=> ADP + Orthophosphate + 5'-Phosphoribosylglycinamide (R04144, EC 6.3.4.13). Catalysed by phosphoribosylamine---glycine ligase: purD (NCTC13071_02065).
(3) 5'-Phosphoribosylglycinamide <=> 5'-Phosphoribosyl-N-formylglycinamide. Formate + ATP + 5'-Phosphoribosylglycinamide <=> ADP + Orthophosphate + 5'-Phosphoribosyl-N-formylglycinamide (R06974, EC 6.3.1.21). Catalysed by phosphoribosylglycinamide formyltransferase 2: purT (NCTC13071_02193).
(4) 5'-Phosphoribosyl-N-formylglycinamide <=> 2-(Formamido)-N1-(5'-phosphoribosyl)acetamidine. ATP + 5'-Phosphoribosyl-N-formylglycinamide + L-Glutamine + H2O <=> ADP + Orthophosphate + 2-(Formamido)-N1-(5'-phosphoribosyl)acetamidine + L-Glutamate (R04463, EC 6.3.5.3). Catalysed by phosphoribosylformylglycinamidine synthase: purL (NCTC13071_02714).
(5) 2-(Formamido)-N1-(5'-phosphoribosyl)acetamidine <=> Aminoimidazole ribotide. ATP + 2-(Formamido)-N1-(5'-phosphoribosyl)acetamidine <=> ADP + Orthophosphate + Aminoimidazole ribotide (R04208, EC 6.3.3.1). Catalysed by phosphoribosylformylglycinamidine cyclo-ligase: purM (NCTC13071_01453).
(6) Aminoimidazole ribotide <=> 5-Carboxyamino-1-(5-phospho-D-ribosyl)imidazole. Reaction R07404. No gene is listed for this step.
(7) 5-Carboxyamino-1-(5-phospho-D-ribosyl)imidazole <=> 1-(5-Phospho-D-ribosyl)-5-amino-4-imidazolecarboxylate (R07405, EC 5.4.99.18). Catalysed by 5-(carboxyamino)imidazole ribonucleotide mutase: purE (NCTC13071_00572).
(8) 1-(5-Phospho-D-ribosyl)-5-amino-4-imidazolecarboxylate <=> 1-(5'-Phosphoribosyl)-5-amino-4-(N-succinocarboxamide)-imidazole. ATP + 1-(5-Phospho-D-ribosyl)-5-amino-4-imidazolecarboxylate + L-Aspartate <=> ADP + Orthophosphate + 1-(5'-Phosphoribosyl)-5-amino-4-(N-succinocarboxamide)-imidazole (R04591, EC 6.3.2.6). Catalysed by phosphoribosylaminoimidazole-succinocarboxamide synthase: purC (NCTC13071_01450).
(9) 1-(5'-Phosphoribosyl)-5-amino-4-(N-succinocarboxamide)-imidazole <=> 1-(5'-Phosphoribosyl)-5-amino-4-imidazolecarboxamide. 1-(5'-Phosphoribosyl)-5-amino-4-(N-succinocarboxamide)-imidazole <=> Fumarate + 1-(5'-Phosphoribosyl)-5-amino-4-imidazolecarboxamide (R04559, EC 4.3.2.2). Catalysed by adenylosuccinate lyase: purB (NCTC13071_00309).
(10) 1-(5'-Phosphoribosyl)-5-amino-4-imidazolecarboxamide <=> 1-(5'-Phosphoribosyl)-5-formamido-4-imidazolecarboxamide. 10-Formyltetrahydrofolate + 1-(5'-Phosphoribosyl)-5-amino-4-imidazolecarboxamide <=> Tetrahydrofolate + 1-(5'-Phosphoribosyl)-5-formamido-4-imidazolecarboxamide (R04560, EC 2.1.2.3). Catalysed by phosphoribosylaminoimidazolecarboxamide formyltransferase / IMP cyclohydrolase: purH_2 (NCTC13071_02339).
(11) 1-(5'-Phosphoribosyl)-5-formamido-4-imidazolecarboxamide <=> IMP. IMP + H2O <=> 1-(5'-Phosphoribosyl)-5-formamido-4-imidazolecarboxamide (R01127, EC 3.5.4.10). Catalysed by phosphoribosylaminoimidazolecarboxamide formyltransferase / IMP cyclohydrolase: purH_2.

KDO2-lipid A biosynthesis, Raetz pathway, LpxL-LpxM type (module M00060, partly present)
(1) UDP-N-acetyl-alpha-D-glucosamine <=> UDP-3-O-(3-hydroxytetradecanoyl)-N-acetylglucosamine. (3R)-3-Hydroxytetradecanoyl-[acyl-carrier protein] + UDP-N-acetyl-alpha-D-glucosamine <=> Acyl-carrier protein + UDP-3-O-(3-hydroxytetradecanoyl)-N-acetylglucosamine (R04567, EC 2.3.1.129). Catalysed by UDP-N-acetylglucosamine acyltransferase: lpxA_1 (NCTC13071_01548).
(2) UDP-3-O-(3-hydroxytetradecanoyl)-N-acetylglucosamine <=> UDP-3-O-(3-hydroxytetradecanoyl)-D-glucosamine. UDP-3-O-(3-hydroxytetradecanoyl)-N-acetylglucosamine + H2O <=> UDP-3-O-(3-hydroxytetradecanoyl)-D-glucosamine + Acetate (R04587, EC 3.5.1.108). Catalysed by UDP-3-O-[3-hydroxymyristoyl] N-acetylglucosamine deacetylase / 3-hydroxyacyl-[acyl-carrier-protein] dehydratase: lpxC.
(3) UDP-3-O-(3-hydroxytetradecanoyl)-D-glucosamine <=> UDP-2,3-bis(3-hydroxytetradecanoyl)glucosamine. UDP-3-O-(3-hydroxytetradecanoyl)-D-glucosamine + (3R)-3-Hydroxytetradecanoyl-[acyl-carrier protein] <=> UDP-2,3-bis(3-hydroxytetradecanoyl)glucosamine + Acyl-carrier protein (R04550, EC 2.3.1.191). Catalysed by UDP-3-O-[3-hydroxymyristoyl] glucosamine N-acyltransferase: lpxD (NCTC13071_01546).
(4) UDP-2,3-bis(3-hydroxytetradecanoyl)glucosamine <=> Lipid X. UDP-2,3-bis(3-hydroxytetradecanoyl)glucosamine + H2O <=> UMP + Lipid X (R04549, EC 3.6.1.54). Catalysed by UDP-2,3-diacylglucosamine hydrolase: lpxH (NCTC13071_02551).
(5) UDP-2,3-bis(3-hydroxytetradecanoyl)glucosamine + Lipid X <=> Lipid A disaccharide. UDP-2,3-bis(3-hydroxytetradecanoyl)glucosamine + Lipid X <=> UDP + Lipid A disaccharide (R04606, EC 2.4.1.182). Catalysed by lipid-A-disaccharide synthase: lpxB (NCTC13071_00158).
(6) Lipid A disaccharide <=> 2,3,2'3'-Tetrakis(3-hydroxytetradecanoyl)-D-glucosaminyl-1,6-beta-D-glucosamine 1,4'-bisphosphate. ATP + Lipid A disaccharide <=> ADP + 2,3,2'3'-Tetrakis(3-hydroxytetradecanoyl)-D-glucosaminyl-1,6-beta-D-glucosamine 1,4'-bisphosphate (R04657, EC 2.7.1.130). Catalysed by tetraacyldisaccharide 4'-kinase: lpxK (NCTC13071_01950).
(7) 2,3,2'3'-Tetrakis(3-hydroxytetradecanoyl)-D-glucosaminyl-1,6-beta-D-glucosamine 1,4'-bisphosphate <=> 3-Deoxy-D-manno-octulosonyl-lipid IV(A). 2,3,2'3'-Tetrakis(3-hydroxytetradecanoyl)-D-glucosaminyl-1,6-beta-D-glucosamine 1,4'-bisphosphate + CMP-3-deoxy-D-manno-octulosonate <=> 3-Deoxy-D-manno-octulosonyl-lipid IV(A) + CMP (R04658, EC 2.4.99.12). Catalysed by 3-deoxy-D-manno-octulosonic-acid transferase: waaA (NCTC13071_02495).
(8) 3-Deoxy-D-manno-octulosonyl-lipid IV(A) <=> KDO2-lipid IVA. 3-Deoxy-D-manno-octulosonyl-lipid IV(A) + CMP-3-deoxy-D-manno-octulosonate <=> KDO2-lipid IVA + CMP (R05074, EC 2.4.99.13). Catalysed by 3-deoxy-D-manno-octulosonic-acid transferase: waaA.
(9) KDO2-lipid IVA <=> Lauroyl-KDO2-lipid IV(A). Dodecanoyl-[acyl-carrier protein] + KDO2-lipid IVA <=> Lauroyl-KDO2-lipid IV(A) + Acyl-carrier protein (R05146, EC 2.3.1.241). Catalysed by Kdo2-lipid IVA lauroyltransferase/acyltransferase: NCTC13071_00549.
(10) Lauroyl-KDO2-lipid IV(A) <=> KDO2-lipid A. Reaction R05075. No gene is listed for this step.

Glycolysis (Embden-Meyerhof pathway), glucose => pyruvate (module M00001, partly present)
(1) alpha-D-Glucose <=> alpha-D-Glucose 6-phosphate. ATP + alpha-D-Glucose <=> ADP + alpha-D-Glucose 6-phosphate (R01786, EC 2.7.1.2). Catalysed by glucokinase: glkA (NCTC13071_01920).
(2) alpha-D-Glucose 6-phosphate <=> D-Fructose 6-phosphate (R13199, EC 5.3.1.9). Catalysed by glucose-6-phosphate isomerase: pgi (NCTC13071_00339).
(3) D-Fructose 6-phosphate <=> D-Fructose 1,6-bisphosphate. ATP + D-Fructose 6-phosphate <=> ADP + D-Fructose 1,6-bisphosphate (R00756, EC 2.7.1.11). Catalysed by 6-phosphofructokinase 1: pfkA_1 (NCTC13071_01318).
(4) D-Fructose 1,6-bisphosphate <=> Glycerone phosphate + D-Glyceraldehyde 3-phosphate (R01068, EC 4.1.2.13). Catalysed by fructose-bisphosphate aldolase, class II: fda (NCTC13071_02388).
(5) Glycerone phosphate <=> D-Glyceraldehyde 3-phosphate. Reaction R01015. No gene is listed for this step.
(6) D-Glyceraldehyde 3-phosphate <=> 3-Phospho-D-glyceroyl phosphate. D-Glyceraldehyde 3-phosphate + Orthophosphate + NAD+ <=> 3-Phospho-D-glyceroyl phosphate + NADH + H+ (R01061, EC 1.2.1.12). Catalysed by glyceraldehyde 3-phosphate dehydrogenase (phosphorylating): gap (NCTC13071_01938).
(7) 3-Phospho-D-glyceroyl phosphate <=> 3-Phospho-D-glycerate. ATP + 3-Phospho-D-glycerate <=> ADP + 3-Phospho-D-glyceroyl phosphate (R01512, EC 2.7.2.3). Catalysed by phosphoglycerate kinase: pgk (NCTC13071_01060).
(8) 3-Phospho-D-glycerate <=> 2-Phospho-D-glycerate. 2-Phospho-D-glycerate <=> 3-Phospho-D-glycerate (R01518, EC 5.4.2.12). Catalysed by 2,3-bisphosphoglycerate-independent phosphoglycerate mutase: gpmI (NCTC13071_02597); 2,3-bisphosphoglycerate-independent phosphoglycerate mutase: NCTC13071_01644.
(9) 2-Phospho-D-glycerate <=> Phosphoenolpyruvate. 2-Phospho-D-glycerate <=> Phosphoenolpyruvate + H2O (R00658, EC 4.2.1.11). Catalysed by enolase 1/2/3: eno (NCTC13071_00830).
(10) Phosphoenolpyruvate <=> Pyruvate. ATP + Pyruvate <=> ADP + Phosphoenolpyruvate (R00200, EC 2.7.1.40). Catalysed by pyruvate kinase: pyk (NCTC13071_01636).

Reductive pentose phosphate cycle (Calvin cycle) (module M00165, partly present)
(1) CO2 + D-Ribulose 1,5-bisphosphate <=> 3-Phospho-D-glycerate. Reaction R00024. No gene is listed for this step.
(2) 3-Phospho-D-glycerate <=> 3-Phospho-D-glyceroyl phosphate. Reaction R01512 (pgk), as in step 7 of module M00001.
(3) 3-Phospho-D-glyceroyl phosphate <=> D-Glyceraldehyde 3-phosphate. Reaction R01061 (gap), as in step 6 of module M00001.
(4) D-Glyceraldehyde 3-phosphate <=> Glycerone phosphate. Reaction R01015. No gene is listed for this step.
(5) D-Glyceraldehyde 3-phosphate + Glycerone phosphate <=> D-Fructose 1,6-bisphosphate. Reaction R01068 (fda), as in step 4 of module M00001.
(6) D-Fructose 1,6-bisphosphate <=> D-Fructose 6-phosphate. D-Fructose 1,6-bisphosphate + H2O <=> D-Fructose 6-phosphate + Orthophosphate (R00762, EC 3.1.3.11). Catalysed by fructose-1,6-bisphosphatase III: fbp (NCTC13071_01588).
(7) D-Fructose 6-phosphate + D-Glyceraldehyde 3-phosphate <=> D-Erythrose 4-phosphate + D-Xylulose 5-phosphate (R01067, EC 2.2.1.1). Catalysed by transketolase: tkt (NCTC13071_01634).
(8) D-Erythrose 4-phosphate + Glycerone phosphate <=> Sedoheptulose 1,7-bisphosphate. Sedoheptulose 1,7-bisphosphate <=> Glycerone phosphate + D-Erythrose 4-phosphate (R01829, EC 4.1.2.13). Catalysed by fructose-bisphosphate aldolase, class II: fda.
(9) From the product of step 7: D-Erythrose 4-phosphate + D-Fructose 6-phosphate <=> Sedoheptulose 7-phosphate + D-Glyceraldehyde 3-phosphate. Reaction R08575. No gene is listed for this step.
(10) From the product of step 8: Sedoheptulose 1,7-bisphosphate <=> Sedoheptulose 7-phosphate. Reaction R01845. No gene is listed for this step.
(11) Sedoheptulose 7-phosphate + D-Glyceraldehyde 3-phosphate <=> D-Ribose 5-phosphate + D-Xylulose 5-phosphate (R01641, EC 2.2.1.1). Catalysed by transketolase: tkt.
(12) D-Ribose 5-phosphate <=> D-Ribulose 5-phosphate (R01056, EC 5.3.1.6). Catalysed by ribose 5-phosphate isomerase B: rpiB (NCTC13071_01635).
(13) From the product of step 11: D-Xylulose 5-phosphate <=> D-Ribulose 5-phosphate. D-Ribulose 5-phosphate <=> D-Xylulose 5-phosphate (R01529, EC 5.1.3.1). Catalysed by ribulose-phosphate 3-epimerase: rpe (NCTC13071_01928).
(14) D-Ribulose 5-phosphate <=> D-Ribulose 1,5-bisphosphate. Reaction R01523. No gene is listed for this step.

Riboflavin biosynthesis, plants and bacteria, GTP => riboflavin/FMN/FAD (module M00125, partly present)
(1) GTP <=> 2,5-Diamino-6-(5-phospho-D-ribosylamino)pyrimidin-4(3H)-one. GTP + 4 H2O <=> Formate + 2,5-Diamino-6-(5-phospho-D-ribosylamino)pyrimidin-4(3H)-one + 2 Orthophosphate (R00425, EC 3.5.4.25). Catalysed by 3,4-dihydroxy 2-butanone 4-phosphate synthase / GTP cyclohydrolase II: ribBA (NCTC13071_02328).
(2) 2,5-Diamino-6-(5-phospho-D-ribosylamino)pyrimidin-4(3H)-one <=> 5-Amino-6-(5'-phosphoribosylamino)uracil. 2,5-Diamino-6-(5-phospho-D-ribosylamino)pyrimidin-4(3H)-one + H2O <=> 5-Amino-6-(5'-phosphoribosylamino)uracil + Ammonia (R03459, EC 3.5.4.26). Catalysed by diaminohydroxyphosphoribosylaminopyrimidine deaminase / 5-amino-6-(5-phosphoribosylamino)uracil reductase: ribD_1 (NCTC13071_00584), ribD_2 (NCTC13071_00721).
(3) 5-Amino-6-(5'-phosphoribosylamino)uracil <=> 5-Amino-6-(5'-phospho-D-ribitylamino)uracil. 5-Amino-6-(5'-phospho-D-ribitylamino)uracil + NADP+ <=> 5-Amino-6-(5'-phosphoribosylamino)uracil + NADPH + H+ (R03458, EC 1.1.1.193). Catalysed by diaminohydroxyphosphoribosylaminopyrimidine deaminase / 5-amino-6-(5-phosphoribosylamino)uracil reductase: ribD_1, ribD_2.
(4) 5-Amino-6-(5'-phospho-D-ribitylamino)uracil <=> 5-Amino-6-(1-D-ribitylamino)uracil. Reaction R07280. No gene is listed for this step.
(5) New starting compound: D-Ribulose 5-phosphate <=> L-3,4-Dihydroxybutan-2-one 4-phosphate. D-Ribulose 5-phosphate <=> L-3,4-Dihydroxybutan-2-one 4-phosphate + Formate (R07281, EC 4.1.99.12). Catalysed by 3,4-dihydroxy 2-butanone 4-phosphate synthase / GTP cyclohydrolase II: ribBA.
(6) 5-Amino-6-(1-D-ribitylamino)uracil + L-3,4-Dihydroxybutan-2-one 4-phosphate <=> 6,7-Dimethyl-8-(D-ribityl)lumazine. 5-Amino-6-(1-D-ribitylamino)uracil + L-3,4-Dihydroxybutan-2-one 4-phosphate <=> 6,7-Dimethyl-8-(D-ribityl)lumazine + 2 H2O + Orthophosphate (R04457, EC 2.5.1.78). Catalysed by 6,7-dimethyl-8-ribityllumazine synthase: ribH (NCTC13071_02034).
(7) 6,7-Dimethyl-8-(D-ribityl)lumazine <=> Riboflavin. 2 6,7-Dimethyl-8-(D-ribityl)lumazine <=> Riboflavin + 5-Amino-6-(1-D-ribitylamino)uracil (R00066, EC 2.5.1.9). Catalysed by riboflavin synthase: ribE (NCTC13071_01857).
(8) Riboflavin <=> FMN. ATP + Riboflavin <=> ADP + FMN (R00549, EC 2.7.1.26). Catalysed by riboflavin kinase / FMN adenylyltransferase: ribF (NCTC13071_00419).
(9) FMN <=> FAD. ATP + FMN <=> Diphosphate + FAD (R00161, EC 2.7.7.2). Catalysed by riboflavin kinase / FMN adenylyltransferase: ribF.

C5 isoprenoid biosynthesis, non-mevalonate pathway (module M00096, partly present)
(1) D-Glyceraldehyde 3-phosphate + Pyruvate <=> 1-Deoxy-D-xylulose 5-phosphate. Pyruvate + D-Glyceraldehyde 3-phosphate <=> 1-Deoxy-D-xylulose 5-phosphate + CO2 (R05636, EC 2.2.1.7). Catalysed by 1-deoxy-D-xylulose-5-phosphate synthase: dxs (NCTC13071_00051).
(2) 1-Deoxy-D-xylulose 5-phosphate <=> 2-C-Methyl-D-erythritol 4-phosphate. 2-C-Methyl-D-erythritol 4-phosphate + NADP+ <=> 1-Deoxy-D-xylulose 5-phosphate + NADPH + H+ (R05688, EC 1.1.1.267). Catalysed by 1-deoxy-D-xylulose-5-phosphate reductoisomerase: dxr (NCTC13071_00799).
(3) 2-C-Methyl-D-erythritol 4-phosphate <=> 4-(Cytidine 5'-diphospho)-2-C-methyl-D-erythritol. 2-C-Methyl-D-erythritol 4-phosphate + CTP <=> 4-(Cytidine 5'-diphospho)-2-C-methyl-D-erythritol + Diphosphate (R05633, EC 2.7.7.60). Catalysed by 2-C-methyl-D-erythritol 4-phosphate cytidylyltransferase: ispD (NCTC13071_00971).
(4) 4-(Cytidine 5'-diphospho)-2-C-methyl-D-erythritol <=> 2-Phospho-4-(cytidine 5'-diphospho)-2-C-methyl-D-erythritol. 4-(Cytidine 5'-diphospho)-2-C-methyl-D-erythritol + ATP <=> 2-Phospho-4-(cytidine 5'-diphospho)-2-C-methyl-D-erythritol + ADP (R05634, EC 2.7.1.148). Catalysed by 4-diphosphocytidyl-2-C-methyl-D-erythritol kinase: ispE (NCTC13071_01737).
(5) 2-Phospho-4-(cytidine 5'-diphospho)-2-C-methyl-D-erythritol <=> 2-C-Methyl-D-erythritol 2,4-cyclodiphosphate. 2-Phospho-4-(cytidine 5'-diphospho)-2-C-methyl-D-erythritol <=> 2-C-Methyl-D-erythritol 2,4-cyclodiphosphate + CMP (R05637, EC 4.6.1.12). Catalysed by 2-C-methyl-D-erythritol 2,4-cyclodiphosphate synthase: ispF (NCTC13071_00925).
(6) 2-C-Methyl-D-erythritol 2,4-cyclodiphosphate <=> 1-Hydroxy-2-methyl-2-butenyl 4-diphosphate. 2-C-Methyl-D-erythritol 2,4-cyclodiphosphate + 2 Reduced ferredoxin <=> 1-Hydroxy-2-methyl-2-butenyl 4-diphosphate + H2O + 2 Oxidized ferredoxin (R08689, EC 1.17.7.1). Catalysed by (E)-4-hydroxy-3-methylbut-2-enyl-diphosphate synthase: ispG (NCTC13071_00570). Alternatively: 1-Hydroxy-2-methyl-2-butenyl 4-diphosphate + H2O + Oxidized flavodoxin <=> 2-C-Methyl-D-erythritol 2,4-cyclodiphosphate + Reduced flavodoxin (R10859, EC 1.17.7.3). Catalysed by (E)-4-hydroxy-3-methylbut-2-enyl-diphosphate synthase: ispG.
(7) 1-Hydroxy-2-methyl-2-butenyl 4-diphosphate <=> Isopentenyl diphosphate. 1-Hydroxy-2-methyl-2-butenyl 4-diphosphate + 2 Reduced ferredoxin + 2 H+ <=> Isopentenyl diphosphate + 2 Oxidized ferredoxin + H2O (R05884, EC 1.17.7.4). Catalysed by 4-hydroxy-3-methylbut-2-en-1-yl diphosphate reductase: ispH (NCTC13071_01681).
(8) Isopentenyl diphosphate <=> Dimethylallyl diphosphate. Reaction R01123. No gene is listed for this step.

Reductive citrate cycle (Arnon-Buchanan cycle) (module M00173, partly present)
(1) Acetyl-CoA <=> Pyruvate. 2 Reduced ferredoxin + Acetyl-CoA + CO2 + 2 H+ <=> 2 Oxidized ferredoxin + Pyruvate + CoA (R01196, EC 1.2.7.1, 1.2.7.11). Catalysed by 2-oxoglutarate/2-oxoacid ferredoxin oxidoreductase subunit alpha: porA_1 (NCTC13071_00343), NCTC13071_02376; 2-oxoglutarate/2-oxoacid ferredoxin oxidoreductase subunit beta: NCTC13071_00344, NCTC13071_02377; pyruvate-ferredoxin/flavodoxin oxidoreductase: porA_2 (NCTC13071_01562). Alternatively: Pyruvate + CoA + Oxidized flavodoxin <=> Acetyl-CoA + CO2 + Reduced flavodoxin (R10866, EC 1.2.8.1). Catalysed by pyruvate-ferredoxin/flavodoxin oxidoreductase: porA_2.
(2) Pyruvate <=> Phosphoenolpyruvate. Reaction R00206 (ppdK), as in step 2 of module M00169.
(3) Phosphoenolpyruvate <=> Oxaloacetate. Reaction R00345. No gene is listed for this step.
Alternative to steps 2-3: Pyruvate <=> Oxaloacetate. ATP + Pyruvate + HCO3- <=> ADP + Orthophosphate + Oxaloacetate (R00344, EC 6.4.1.1). Catalysed by pyruvate carboxylase subunit B: NCTC13071_00919.
(4) Oxaloacetate <=> (S)-Malate. (S)-Malate + NAD+ <=> Oxaloacetate + NADH + H+ (R00342, EC 1.1.1.37). Catalysed by malate dehydrogenase: mdh (NCTC13071_00263).
(5) (S)-Malate <=> Fumarate. (S)-Malate <=> Fumarate + H2O (R01082, EC 4.2.1.2). Catalysed by fumarate hydratase, class I: fumA (NCTC13071_02228).
(6) Fumarate <=> Succinate. Quinone + Succinate <=> Hydroquinone + Fumarate (R02164, EC 1.3.5.1). Catalysed by succinate dehydrogenase flavoprotein subunit: frdA (NCTC13071_00505); succinate dehydrogenase iron-sulfur subunit: frdB (NCTC13071_00503); succinate dehydrogenase cytochrome b subunit: NCTC13071_00506.
(7) Succinate <=> Succinyl-CoA. Reaction R00405. No gene is listed for this step.
(8) Succinyl-CoA <=> 2-Oxoglutarate. 2 Reduced ferredoxin + Succinyl-CoA + CO2 + 2 H+ <=> 2 Oxidized ferredoxin + 2-Oxoglutarate + CoA (R01197, EC 1.2.7.11, 1.2.7.3). Catalysed by 2-oxoglutarate/2-oxoacid ferredoxin oxidoreductase subunit alpha: porA_1, NCTC13071_02376; 2-oxoglutarate/2-oxoacid ferredoxin oxidoreductase subunit beta: NCTC13071_00344, NCTC13071_02377; 2-oxoglutarate ferredoxin oxidoreductase subunit delta: NCTC13071_00342; 2-oxoglutarate ferredoxin oxidoreductase subunit gamma: porC (NCTC13071_00345).
(9) 2-Oxoglutarate <=> Isocitrate. Reaction R00267. No gene is listed for this step.
(10) Isocitrate <=> cis-Aconitate. Reaction R01900. No gene is listed for this step.
(11) cis-Aconitate <=> Citrate. Reaction R01325. No gene is listed for this step.
(12) Citrate <=> (3S)-Citryl-CoA. Reaction R01322. No gene is listed for this step.
(13) (3S)-Citryl-CoA <=> Oxaloacetate + Acetyl-CoA. Reaction R00354. No gene is listed for this step.

Pimeloyl-ACP biosynthesis, BioC-BioH pathway, malonyl-ACP => pimeloyl-ACP (module M00572, partly present)
(1) Malonyl-[acyl-carrier protein] <=> Malonyl-[acp] methyl ester. Reaction R09543. No gene is listed for this step.
(2) Malonyl-[acp] methyl ester <=> 3-Ketoglutaryl-[acp] methyl ester. Malonyl-[acp] methyl ester + Malonyl-[acyl-carrier protein] <=> 3-Ketoglutaryl-[acp] methyl ester + CO2 + Acyl-carrier protein (R10115, EC 2.3.1.179, 2.3.1.41). Catalysed by 3-oxoacyl-[acyl-carrier-protein] synthase I: fabB; 3-oxoacyl-[acyl-carrier-protein] synthase II: fabF_1, fabF_3.
(3) 3-Ketoglutaryl-[acp] methyl ester <=> 3-Hydroxyglutaryl-[acp] methyl ester. 3-Ketoglutaryl-[acp] methyl ester + NADPH + H+ <=> 3-Hydroxyglutaryl-[acp] methyl ester + NADP+ (R10116, EC 1.1.1.100). Catalysed by 3-oxoacyl-[acyl-carrier protein] reductase: fabG_1, fabG_2.
(4) 3-Hydroxyglutaryl-[acp] methyl ester <=> Enoylglutaryl-[acp] methyl ester. 3-Hydroxyglutaryl-[acp] methyl ester <=> Enoylglutaryl-[acp] methyl ester + H2O (R10117, EC 4.2.1.59). Catalysed by 3-hydroxyacyl-[acyl-carrier-protein] dehydratase: NCTC13071_01083.
(5) Enoylglutaryl-[acp] methyl ester <=> Glutaryl-[acp] methyl ester. Enoylglutaryl-[acp] methyl ester + NADPH + H+ <=> Glutaryl-[acp] methyl ester + NADP+ (R10118, EC 1.3.1.10). Catalysed by enoyl-[acyl-carrier protein] reductase I: fabI.
(6) Glutaryl-[acp] methyl ester <=> 3-Ketopimeloyl-[acp] methyl ester. Glutaryl-[acp] methyl ester + Malonyl-[acyl-carrier protein] <=> 3-Ketopimeloyl-[acp] methyl ester + CO2 + Acyl-carrier protein (R10119, EC 2.3.1.179, 2.3.1.41). Catalysed by 3-oxoacyl-[acyl-carrier-protein] synthase I: fabB; 3-oxoacyl-[acyl-carrier-protein] synthase II: fabF_1, fabF_3.
(7) 3-Ketopimeloyl-[acp] methyl ester <=> 3-Hydroxypimeloyl-[acp] methyl ester. 3-Ketopimeloyl-[acp] methyl ester + NADPH + H+ <=> 3-Hydroxypimeloyl-[acp] methyl ester + NADP+ (R10120, EC 1.1.1.100). Catalysed by 3-oxoacyl-[acyl-carrier protein] reductase: fabG_1, fabG_2.
(8) 3-Hydroxypimeloyl-[acp] methyl ester <=> Enoylpimeloyl-[acp] methyl ester. 3-Hydroxypimeloyl-[acp] methyl ester <=> Enoylpimeloyl-[acp] methyl ester + H2O (R10121, EC 4.2.1.59). Catalysed by 3-hydroxyacyl-[acyl-carrier-protein] dehydratase: NCTC13071_01083.
(9) Enoylpimeloyl-[acp] methyl ester <=> Pimeloyl-[acyl-carrier protein] methyl ester. Enoylpimeloyl-[acp] methyl ester + NADPH + H+ <=> Pimeloyl-[acyl-carrier protein] methyl ester + NADP+ (R10122, EC 1.3.1.10). Catalysed by enoyl-[acyl-carrier protein] reductase I: fabI.
(10) Pimeloyl-[acyl-carrier protein] methyl ester <=> Pimeloyl-[acyl-carrier protein]. Reaction R09725. No gene is listed for this step.

Menaquinone biosynthesis, chorismate (+ polyprenyl-PP) => menaquinol (module M00116, partly present)
(1) Chorismate <=> Isochorismate (R01717, EC 5.4.4.2). Catalysed by isochorismate synthase: entC (NCTC13071_01465).
(2) Isochorismate <=> 2-Succinyl-5-enolpyruvyl-6-hydroxy-3-cyclohexene-1-carboxylate. Isochorismate + 2-Oxoglutarate <=> 2-Succinyl-5-enolpyruvyl-6-hydroxy-3-cyclohexene-1-carboxylate + CO2 (R08165, EC 2.2.1.9). Catalysed by 2-succinyl-5-enolpyruvyl-6-hydroxy-3-cyclohexene-1-carboxylate synthase: menD (NCTC13071_01464).
(3) 2-Succinyl-5-enolpyruvyl-6-hydroxy-3-cyclohexene-1-carboxylate <=> (1R,6R)-6-Hydroxy-2-succinylcyclohexa-2,4-diene-1-carboxylate. Reaction R08166. No gene is listed for this step.
(4) (1R,6R)-6-Hydroxy-2-succinylcyclohexa-2,4-diene-1-carboxylate <=> 2-Succinylbenzoate. 2-Succinylbenzoate + H2O <=> (1R,6R)-6-Hydroxy-2-succinylcyclohexa-2,4-diene-1-carboxylate (R04031, EC 4.2.1.113). Catalysed by o-succinylbenzoate synthase: ykfB (NCTC13071_01462).
(5) 2-Succinylbenzoate <=> 2-Succinylbenzoyl-CoA. ATP + 2-Succinylbenzoate + CoA <=> AMP + Diphosphate + 2-Succinylbenzoyl-CoA (R04030, EC 6.2.1.26). Catalysed by o-succinylbenzoate---CoA ligase: menE_2 (NCTC13071_01461).
(6) 2-Succinylbenzoyl-CoA <=> 1,4-Dihydroxy-2-naphthoyl-CoA. 2-Succinylbenzoyl-CoA <=> 1,4-Dihydroxy-2-naphthoyl-CoA + H2O (R07263, EC 4.1.3.36). Catalysed by naphthoate synthase: menB (NCTC13071_01463).
(7) 1,4-Dihydroxy-2-naphthoyl-CoA <=> 1,4-Dihydroxy-2-naphthoate. Reaction R07262. No gene is listed for this step.
(8) 1,4-Dihydroxy-2-naphthoate + all-trans-Polyprenyl diphosphate <=> Demethylmenaquinol. all-trans-Polyprenyl diphosphate + 1,4-Dihydroxy-2-naphthoate <=> Demethylmenaquinol + Diphosphate + CO2 (R10757, EC 2.5.1.74). Catalysed by 1,4-dihydroxy-2-naphthoate polyprenyltransferase: menA (NCTC13071_01607).
(9) Demethylmenaquinol <=> Menaquinol. Demethylmenaquinol + S-Adenosyl-L-methionine <=> Menaquinol + S-Adenosyl-L-homocysteine (R09736, EC 2.1.1.163). Catalysed by demethylmenaquinone methyltransferase / 2-methoxy-6-polyprenyl-1,4-benzoquinol methylase: ubiE (NCTC13071_01451).

Methionine biosynthesis, aspartate => homoserine => methionine (module M00017, partly present)
(1) L-Aspartate <=> 4-Phospho-L-aspartate. Reaction R00480 (lysC, thrA), as in step 1 of module M00526.
(2) 4-Phospho-L-aspartate <=> L-Aspartate 4-semialdehyde. Reaction R02291 (asd), as in step 2 of module M00526.
(3) L-Aspartate 4-semialdehyde <=> L-Homoserine. L-Homoserine + NAD+ <=> L-Aspartate 4-semialdehyde + NADH + H+ (R01773, EC 1.1.1.3). Catalysed by bifunctional aspartokinase / homoserine dehydrogenase 1: thrA. Alternatively: L-Homoserine + NADP+ <=> L-Aspartate 4-semialdehyde + NADPH + H+ (R01775, EC 1.1.1.3). Catalysed by bifunctional aspartokinase / homoserine dehydrogenase 1: thrA.
